Pathway: Metabolic pathways - Rouxiella sp. WC2420 (part 4 of 6)
KEGG pathway rou01100
Organism: Rouxiella sp. WC2420 (Prokaryotes > Bacteria > Enterobacteria > Rouxiella)
Genes are placed on KEGG's reference pathway by orthology. The organism may not use every step.
Only part of this genome's gene assignments is listed here.

Galactose degradation, Leloir pathway, galactose => alpha-D-glucose-1P (module M00632, partly present)
3. alpha-D-Galactose 1-phosphate + UDP-glucose <=> UDP-alpha-D-galactose + D-Glucose 1-phosphate. Reaction R00955.
4. UDP-alpha-D-galactose <=> UDP-glucose. UDP-glucose <=> UDP-alpha-D-galactose (R00291, EC 5.1.3.2). Catalysed by UDP-glucose 4-epimerase: galE (AB3G37_18425).

Guanine ribonucleotide degradation, GMP => Urate (module M00959, partly present)
1. GMP <=> Guanosine. GMP + H2O <=> Guanosine + Orthophosphate (R01227, EC 3.1.3.5, 3.1.3.-). Catalysed by 5'/3'-nucleotidase: surE; GMP/IMP 5'-nucleotidase: yrfG.
2. Guanosine <=> Guanine. Guanosine + Orthophosphate <=> Guanine + alpha-D-Ribose 1-phosphate (R02147, EC 2.4.2.1). Catalysed by purine-nucleoside phosphorylase: deoD; purine/pyrimidine-nucleoside phosphorylase: ppnP.
3. Guanine <=> Xanthine. Guanine + H2O <=> Xanthine + Ammonia (R01676, EC 3.5.4.3). Catalysed by guanine deaminase: guaD (AB3G37_11585).
4. Xanthine <=> Urate. Reaction R02103 or R02107.

GDP-DDmanHep biosynthesis, sedoheptulose-7P => GDP-DDmanHep (module M01028, partly present)
1. Sedoheptulose 7-phosphate <=> D-glycero-alpha-D-manno-Heptose 7-phosphate (R09769, EC 5.3.1.28). Catalysed by D-sedoheptulose 7-phosphate isomerase: lpcA.
2. D-glycero-alpha-D-manno-Heptose 7-phosphate <=> D-glycero-alpha-D-manno-Heptose 1,7-bisphosphate. Reaction R09770.
3. D-glycero-alpha-D-manno-Heptose 1,7-bisphosphate <=> D-glycero-alpha-D-manno-Heptose 1-phosphate. D-glycero-alpha-D-manno-Heptose 1,7-bisphosphate + H2O <=> D-glycero-alpha-D-manno-Heptose 1-phosphate + Orthophosphate (R09771, EC 3.1.3.83). Catalysed by D-glycero-D-manno-heptose 1,7-bisphosphate phosphatase: gmhB.
4. D-glycero-alpha-D-manno-Heptose 1-phosphate <=> GDP-D-glycero-alpha-D-manno-heptose. Reaction R09772.

Further reactions
Acetyl-CoA <=> Malonyl-CoA. ATP + Acetyl-CoA + HCO3- <=> ADP + Orthophosphate + Malonyl-CoA (R00742, EC 6.4.1.2). Catalysed by acetyl-CoA carboxylase, biotin carboxylase subunit: accC (AB3G37_22285); acetyl-CoA carboxylase carboxyl transferase subunit beta: accD (AB3G37_06835); acetyl-CoA carboxylase biotin carboxyl carrier protein: accB (AB3G37_22280).
3-Hydroxypropionyl-CoA <=> Propenoyl-CoA. 3-Hydroxypropionyl-CoA <=> Propenoyl-CoA + H2O (R03045, EC 4.2.1.17). Catalysed by 3-hydroxyacyl-CoA dehydrogenase / enoyl-CoA hydratase / 3-hydroxybutyryl-CoA epimerase: fadJ; 3-hydroxyacyl-CoA dehydrogenase / enoyl-CoA hydratase / 3-hydroxybutyryl-CoA epimerase / enoyl-CoA isomerase: fadB.
Acetaldehyde <=> Acetyl-CoA. Acetaldehyde + CoA + NAD+ <=> Acetyl-CoA + NADH + H+ (R00228, EC 1.2.1.10). Catalysed by acetaldehyde dehydrogenase / alcohol dehydrogenase: adhE (AB3G37_15535).
3-Oxo-OPC8-CoA <=> OPC6-CoA. OPC6-CoA + Acetyl-CoA <=> CoA + 3-Oxo-OPC8-CoA (R07891, EC 2.3.1.16). Catalysed by acetyl-CoA acyltransferase: fadI, fadA.
3-Oxo-OPC6-CoA <=> OPC4-CoA. OPC4-CoA + Acetyl-CoA <=> CoA + 3-Oxo-OPC6-CoA (R07895, EC 2.3.1.16). Catalysed by acetyl-CoA acyltransferase: fadI, fadA.
3-Oxo-OPC4-CoA <=> (+)-7-Isojasmonic acid CoA. (+)-7-Isojasmonic acid CoA + Acetyl-CoA <=> CoA + 3-Oxo-OPC4-CoA (R07899, EC 2.3.1.16). Catalysed by acetyl-CoA acyltransferase: fadI, fadA.
Phosphoenolpyruvate <=> Oxaloacetate. Orthophosphate + Oxaloacetate <=> H2O + Phosphoenolpyruvate + CO2 (R00345, EC 4.1.1.31). Catalysed by phosphoenolpyruvate carboxylase: ppc (AB3G37_23555).
2-Oxoglutarate <=> L-Glutamate. L-Glutamate + NADP+ + H2O <=> 2-Oxoglutarate + Ammonia + NADPH + H+ (R00248, EC 1.4.1.13). Catalysed by glutamate synthase (NADPH) large chain: gltB (AB3G37_21960).
D-Erythrose 4-phosphate + Glycerone phosphate <=> Sedoheptulose 1,7-bisphosphate. Sedoheptulose 1,7-bisphosphate <=> Glycerone phosphate + D-Erythrose 4-phosphate (R01829, EC 4.1.2.13). Catalysed by fructose-bisphosphate aldolase, class II: fbaA.
7,8-Dihydroneopterin <=> 6-(Hydroxymethyl)-7,8-dihydropterin. 7,8-Dihydroneopterin <=> Glycolaldehyde + 6-(Hydroxymethyl)-7,8-dihydropterin (R03504, EC 4.1.2.25). Catalysed by 7,8-dihydroneopterin aldolase/epimerase/oxygenase: folB (AB3G37_03185).
6-(Hydroxymethyl)-7,8-dihydropterin <=> 6-Hydroxymethyl-7,8-dihydropterin diphosphate. ATP + 6-(Hydroxymethyl)-7,8-dihydropterin <=> AMP + 6-Hydroxymethyl-7,8-dihydropterin diphosphate (R03503, EC 2.7.6.3). Catalysed by 2-amino-4-hydroxy-6-hydroxymethyldihydropteridine diphosphokinase: folK (AB3G37_20885).
6-(Hydroxymethyl)-7,8-dihydropterin <=> Dihydropteroate. 6-(Hydroxymethyl)-7,8-dihydropterin + 4-Aminobenzoate <=> Dihydropteroate + H2O (R03066, EC 2.5.1.15). Catalysed by dihydropteroate synthase: folP (AB3G37_02830).
6-Hydroxymethyl-7,8-dihydropterin diphosphate <=> Dihydropteroate. 6-Hydroxymethyl-7,8-dihydropterin diphosphate + 4-Aminobenzoate <=> Diphosphate + Dihydropteroate (R03067, EC 2.5.1.15). Catalysed by dihydropteroate synthase: folP.
L-Methionine <=> S-Adenosyl-L-methionine. Orthophosphate + Diphosphate + S-Adenosyl-L-methionine <=> ATP + L-Methionine + H2O (R00177, EC 2.5.1.6). Catalysed by S-adenosylmethionine synthetase: metK (AB3G37_03725).
5'-Methylthioadenosine <=> 5-Methylthio-D-ribose. 5'-Methylthioadenosine + H2O <=> Adenine + 5-Methylthio-D-ribose (R01401, EC 3.2.2.9). Catalysed by adenosylhomocysteine nucleosidase: mtnN (AB3G37_20795).
5-Methylthio-D-ribose <=> S-Methyl-5-thio-D-ribose 1-phosphate. ATP + 5-Methylthio-D-ribose <=> ADP + S-Methyl-5-thio-D-ribose 1-phosphate (R04143, EC 2.7.1.100). Catalysed by 5-methylthioribose kinase: mtnK (AB3G37_05135).
S-Methyl-5-thio-D-ribose 1-phosphate <=> S-Methyl-5-thio-D-ribulose 1-phosphate (R04420, EC 5.3.1.23). Catalysed by methylthioribose-1-phosphate isomerase: mtnA (AB3G37_05130).
2,3-Diketo-5-methylthiopentyl-1-phosphate <=> 1,2-Dihydroxy-5-(methylthio)pent-1-en-3-one. 2,3-Diketo-5-methylthiopentyl-1-phosphate + H2O <=> 1,2-Dihydroxy-5-(methylthio)pent-1-en-3-one + Orthophosphate (R07395, EC 3.1.3.77). Catalysed by enolase-phosphatase E1: mtnC (AB3G37_05120).
5-Aminopentanoate <=> 5-Oxopentanoate. 5-Aminopentanoate + 2-Oxoglutarate <=> 5-Oxopentanoate + L-Glutamate (R02274, EC 2.6.1.48). Catalysed by 4-aminobutyrate aminotransferase / (S)-3-amino-2-methylpropionate transaminase / 5-aminovalerate transaminase: gabT (AB3G37_10920).
D-Lysine <=> 6-Amino-2-oxohexanoate (R13034). Catalysed by D-lysine oxidase: AB3G37_00620.
Hydroxypyruvate <=> D-Glycerate. D-Glycerate + NAD+ <=> Hydroxypyruvate + NADH + H+ (R01388, EC 1.1.1.81). Catalysed by glyoxylate/hydroxypyruvate/2-ketogluconate reductase: ghrB (AB3G37_00060).
2-Phosphoglycolate <=> Glycolate. 2-Phosphoglycolate + H2O <=> Glycolate + Orthophosphate (R01334, EC 3.1.3.18). Catalysed by phosphoglycolate phosphatase: AB3G37_01520.
Hydroxypyruvate <=> D-Glycerate. D-Glycerate + NADP+ <=> Hydroxypyruvate + NADPH + H+ (R01392, EC 1.1.1.79, 1.1.1.81). Catalysed by glyoxylate/hydroxypyruvate/2-ketogluconate reductase: ghrB.
Malonyl-[acyl-carrier protein] <=> Malonyl-[acp] methyl ester. S-Adenosyl-L-methionine + Malonyl-[acyl-carrier protein] <=> S-Adenosyl-L-homocysteine + Malonyl-[acp] methyl ester (R09543, EC 2.1.1.197). Catalysed by malonyl-CoA O-methyltransferase: bioC (AB3G37_18345).
Malonyl-[acp] methyl ester <=> 3-Ketoglutaryl-[acp] methyl ester. Malonyl-[acp] methyl ester + Malonyl-[acyl-carrier protein] <=> 3-Ketoglutaryl-[acp] methyl ester + CO2 + Acyl-carrier protein (R10115, EC 2.3.1.179, 2.3.1.41). Catalysed by 3-oxoacyl-[acyl-carrier-protein] synthase I: fabB; 3-oxoacyl-[acyl-carrier-protein] synthase II: AB3G37_04910, fabF.
Glutaryl-[acp] methyl ester <=> 3-Ketopimeloyl-[acp] methyl ester. Glutaryl-[acp] methyl ester + Malonyl-[acyl-carrier protein] <=> 3-Ketopimeloyl-[acp] methyl ester + CO2 + Acyl-carrier protein (R10119, EC 2.3.1.179, 2.3.1.41). Catalysed by 3-oxoacyl-[acyl-carrier-protein] synthase I: fabB; 3-oxoacyl-[acyl-carrier-protein] synthase II: AB3G37_04910, fabF.
Pimeloyl-[acyl-carrier protein] methyl ester <=> Pimeloyl-[acyl-carrier protein]. Pimeloyl-[acyl-carrier protein] methyl ester + H2O <=> Pimeloyl-[acyl-carrier protein] + Methanol (R09725, EC 3.1.1.85). Catalysed by pimeloyl-[acyl-carrier protein] methyl ester esterase: bioH (AB3G37_01345).
Uridine <=> alpha-D-Ribose 1-phosphate. Uridine + Orthophosphate <=> Uracil + alpha-D-Ribose 1-phosphate (R01876, EC 2.4.2.2, 2.4.2.3). Catalysed by uridine phosphorylase: udp (AB3G37_23020); purine/pyrimidine-nucleoside phosphorylase: ppnP.
GTP <=> 2,5-Diamino-6-(5-phospho-D-ribosylamino)pyrimidin-4(3H)-one. GTP + 4 H2O <=> Formate + 2,5-Diamino-6-(5-phospho-D-ribosylamino)pyrimidin-4(3H)-one + 2 Orthophosphate (R00425, EC 3.5.4.25). Catalysed by GTP cyclohydrolase II: ribA (AB3G37_15350).
2,5-Diamino-6-(5-phospho-D-ribosylamino)pyrimidin-4(3H)-one <=> 5-Amino-6-(5'-phosphoribosylamino)uracil. 2,5-Diamino-6-(5-phospho-D-ribosylamino)pyrimidin-4(3H)-one + H2O <=> 5-Amino-6-(5'-phosphoribosylamino)uracil + Ammonia (R03459, EC 3.5.4.26). Catalysed by diaminohydroxyphosphoribosylaminopyrimidine deaminase / 5-amino-6-(5-phosphoribosylamino)uracil reductase: ribD (AB3G37_19725).
5-Amino-6-(5'-phosphoribosylamino)uracil <=> 5-Amino-6-(5'-phospho-D-ribitylamino)uracil. 5-Amino-6-(5'-phospho-D-ribitylamino)uracil + NADP+ <=> 5-Amino-6-(5'-phosphoribosylamino)uracil + NADPH + H+ (R03458, EC 1.1.1.193). Catalysed by diaminohydroxyphosphoribosylaminopyrimidine deaminase / 5-amino-6-(5-phosphoribosylamino)uracil reductase: ribD.
5-Amino-6-(5'-phospho-D-ribitylamino)uracil <=> 5-Amino-6-(1-D-ribitylamino)uracil. 5-Amino-6-(5'-phospho-D-ribitylamino)uracil + H2O <=> 5-Amino-6-(1-D-ribitylamino)uracil + Orthophosphate (R07280, EC 3.1.3.104). Catalysed by FMN hydrolase / 5-amino-6-(5-phospho-D-ribitylamino)uracil phosphatase: yigB (AB3G37_23215).
D-Ribulose 5-phosphate <=> L-3,4-Dihydroxybutan-2-one 4-phosphate. D-Ribulose 5-phosphate <=> L-3,4-Dihydroxybutan-2-one 4-phosphate + Formate (R07281, EC 4.1.99.12). Catalysed by 3,4-dihydroxy 2-butanone 4-phosphate synthase: ribB (AB3G37_03225).
D-Xylulose <=> D-Xylulose 5-phosphate. ATP + D-Xylulose <=> ADP + D-Xylulose 5-phosphate (R01639, EC 2.7.1.17). Catalysed by xylulokinase: xylB (AB3G37_08780).
Cob(II)yrinate a,c diamide <=> Adenosyl cobyrinate a,c diamide. 2 ATP + 2 Cob(II)yrinate a,c diamide + [Reduced NADPH---hemoprotein reductase] <=> 2 Triphosphate + 2 Adenosyl cobyrinate a,c diamide + [Oxidized NADPH---hemoprotein reductase] (R12184, EC 2.5.1.17). Catalysed by cob(I)alamin adenosyltransferase: cobO (AB3G37_15385).
5-Carboxy-2-pentenoyl-CoA <=> (3S)-3-Hydroxyadipyl-CoA. 5-Carboxy-2-pentenoyl-CoA + H2O <=> (3S)-3-Hydroxyadipyl-CoA (R06942, EC 4.2.1.17). Catalysed by 3-hydroxyacyl-CoA dehydrogenase / enoyl-CoA hydratase / 3-hydroxybutyryl-CoA epimerase: fadJ; 3-hydroxyacyl-CoA dehydrogenase / enoyl-CoA hydratase / 3-hydroxybutyryl-CoA epimerase / enoyl-CoA isomerase: fadB.
(3S)-3-Hydroxyadipyl-CoA <=> 3-Oxoadipyl-CoA. (3S)-3-Hydroxyadipyl-CoA + NAD+ <=> 3-Oxoadipyl-CoA + NADH + H+ (R06941, EC 1.1.1.35). Catalysed by 3-hydroxyacyl-CoA dehydrogenase / enoyl-CoA hydratase / 3-hydroxybutyryl-CoA epimerase: fadJ; 3-hydroxyacyl-CoA dehydrogenase / enoyl-CoA hydratase / 3-hydroxybutyryl-CoA epimerase / enoyl-CoA isomerase: fadB.
3-Oxoadipyl-CoA <=> Succinyl-CoA. Succinyl-CoA + Acetyl-CoA <=> CoA + 3-Oxoadipyl-CoA (R00829, EC 2.3.1.16). Catalysed by acetyl-CoA acyltransferase: fadI, fadA.
3,4-Dihydroxy-L-phenylalanine <=> 4,5-seco-Dopa. 3,4-Dihydroxy-L-phenylalanine + Oxygen <=> 4,5-seco-Dopa (R08836, EC 1.13.11.-). Catalysed by 4,5-DOPA dioxygenase extradiol: ygiD (AB3G37_03235).
Coproporphyrin III <=> Fe-coproporphyrin III. Fe-coproporphyrin III + 2 H+ <=> Coproporphyrin III + Fe2+ (R11329, EC 4.99.1.9). Catalysed by protoporphyrin/coproporphyrin ferrochelatase: hemH.
L-Leucine <=> 4-Methyl-2-oxopentanoate. L-Leucine + 2-Oxoglutarate <=> 4-Methyl-2-oxopentanoate + L-Glutamate (R01090, EC 2.6.1.42). Catalysed by branched-chain amino acid aminotransferase: ilvE.
D-Mannose 6-phosphate <=> D-Mannose 1-phosphate (R01818, EC 5.4.2.8). Catalysed by phosphomannomutase: cpsG (AB3G37_10265).
N-Acetyl-L-citrulline <=> L-Citrulline. N-Acetyl-L-citrulline + H2O <=> Acetate + L-Citrulline (R09107, EC 3.5.1.16). Catalysed by acetylornithine deacetylase: AB3G37_06425.
Indoleglycerol phosphate <=> Indole. Indoleglycerol phosphate <=> Indole + D-Glyceraldehyde 3-phosphate (R02340, EC 4.2.1.20). Catalysed by tryptophan synthase alpha chain: trpA (AB3G37_15430).
Pantetheine 4'-phosphate <=> Dephospho-CoA. ATP + Pantetheine 4'-phosphate <=> Diphosphate + Dephospho-CoA (R03035, EC 2.7.7.3). Catalysed by pantetheine-phosphate adenylyltransferase: coaD (AB3G37_23770).
Acetate <=> Acetyl-CoA. ATP + Acetate + CoA <=> AMP + Diphosphate + Acetyl-CoA (R00235, EC 6.2.1.1). Catalysed by acetyl-CoA synthetase: acs (AB3G37_02050).
5,10-Methylenetetrahydrofolate <=> 5-Methyltetrahydrofolate. 5-Methyltetrahydrofolate + NAD+ <=> 5,10-Methylenetetrahydrofolate + NADH + H+ (R07168, EC 1.5.1.54). Catalysed by methylenetetrahydrofolate reductase (NADH): metF (AB3G37_23560).
Isocitrate <=> Glyoxylate. Isocitrate <=> Succinate + Glyoxylate (R00479, EC 4.1.3.1). Catalysed by isocitrate/methylisocitrate lyase: aceA.
Urate <=> 5-Hydroxyisourate. Urate + NADH + H+ + Oxygen <=> 5-Hydroxyisourate + NAD+ + H2O (R09514, EC 1.14.13.113). Catalysed by FAD-dependent urate hydroxylase: hpxO (AB3G37_09370).
5-Hydroxyisourate <=> 5-Hydroxy-2-oxo-4-ureido-2,5-dihydro-1H-imidazole-5-carboxylate. 5-Hydroxyisourate + H2O <=> 5-Hydroxy-2-oxo-4-ureido-2,5-dihydro-1H-imidazole-5-carboxylate (R06601, EC 3.5.2.17). Catalysed by 5-hydroxyisourate hydrolase: uraH (AB3G37_05085).
(S)-Allantoin <=> Allantoate. (S)-Allantoin + H2O <=> Allantoate (R02425, EC 3.5.2.5). Catalysed by allantoinase: puuE (AB3G37_04990).
UDP-L-Ara4O <=> UDP-L-Ara4N. UDP-L-Ara4O + L-Glutamate <=> UDP-L-Ara4N + 2-Oxoglutarate (R07659, EC 2.6.1.87). Catalysed by UDP-4-amino-4-deoxy-L-arabinose-oxoglutarate aminotransferase: arnB (AB3G37_15975).
UDP-L-Ara4FN <=> Undecaprenyl phosphate alpha-L-Ara4FN. UDP-L-Ara4FN + di-trans,poly-cis-Undecaprenyl phosphate <=> Undecaprenyl phosphate alpha-L-Ara4FN + UDP (R07661, EC 2.4.2.53). Catalysed by undecaprenyl-phosphate 4-deoxy-4-formamido-L-arabinose transferase: arnC (AB3G37_15970).
S-Adenosyl-L-homocysteine <=> S-Ribosyl-L-homocysteine. S-Adenosyl-L-homocysteine + H2O <=> S-Ribosyl-L-homocysteine + Adenine (R00194, EC 3.2.2.9). Catalysed by adenosylhomocysteine nucleosidase: mtnN.
7,8-Dihydroneopterin 3'-triphosphate <=> 6-Pyruvoyltetrahydropterin. 7,8-Dihydroneopterin 3'-triphosphate <=> 6-Pyruvoyltetrahydropterin + Triphosphate (R04286, EC 4.2.3.12). Catalysed by 6-pyruvoyltetrahydropterin/6-carboxytetrahydropterin synthase: queD.
L-Serine <=> O-Acetyl-L-serine. L-Serine + Acetyl-CoA <=> O-Acetyl-L-serine + CoA (R00586, EC 2.3.1.30). Catalysed by serine O-acetyltransferase: cysE (AB3G37_23680).
Indoleglycerol phosphate <=> L-Tryptophan. L-Serine + Indoleglycerol phosphate <=> L-Tryptophan + D-Glyceraldehyde 3-phosphate + H2O (R02722, EC 4.2.1.20). Catalysed by tryptophan synthase alpha chain: trpA.
(2R)-3-Sulfolactate <=> 3-Sulfopyruvate. (2R)-3-Sulfolactate + NAD+ <=> 3-Sulfopyruvate + NADH + H+ (R07136, EC 1.1.1.37). Catalysed by malate dehydrogenase: mdh.
L-Aspartate 4-semialdehyde <=> L-2,4-Diaminobutanoate. L-Glutamate + L-Aspartate 4-semialdehyde <=> 2-Oxoglutarate + L-2,4-Diaminobutanoate (R06977, EC 2.6.1.76). Catalysed by diaminobutyrate-2-oxoglutarate transaminase: AB3G37_11785.
D-Glucuronate <=> D-Fructuronate (R01482, EC 5.3.1.12). Catalysed by glucuronate isomerase: uxaC (AB3G37_21820).
O-Phospho-L-homoserine <=> L-Threonine. O-Phospho-L-homoserine + H2O <=> L-Threonine + Orthophosphate (R01466, EC 4.2.3.1). Catalysed by threonine synthase: thrC (AB3G37_21425).
Pantothenate <=> D-4'-Phosphopantothenate. ATP + Pantothenate <=> ADP + D-4'-Phosphopantothenate (R03018, EC 2.7.1.33). Catalysed by type I pantothenate kinase: coaA (AB3G37_22885).
Reduced FMN <=> FMN. Reduced FMN + NAD+ <=> FMN + NADH + H+ (R05705, EC 1.5.1.41). Catalysed by NAD(P)H-flavin reductase: fre (AB3G37_22950).
L-Ribulose 5-phosphate <=> D-Xylulose 5-phosphate (R05850, EC 5.1.3.4). Catalysed by L-ribulose-5-phosphate 4-epimerase: araD (AB3G37_15310).
D-Galacturonate <=> D-Tagaturonate (R01983, EC 5.3.1.12). Catalysed by glucuronate isomerase: uxaC.
Acetyl-CoA + Malonyl-[acyl-carrier protein] <=> Acetoacetyl-[acp]. Acetyl-CoA + Malonyl-[acyl-carrier protein] <=> Acetoacetyl-[acp] + CoA + CO2 (R10707, EC 2.3.1.180). Catalysed by 3-oxoacyl-[acyl-carrier-protein] synthase III: AB3G37_16745.
N,N-Dimethylglycine <=> Sarcosine. N,N-Dimethylglycine + 2 Oxidized ferredoxin + H2O <=> Sarcosine + Formaldehyde + 2 Reduced ferredoxin + 2 H+ (R13028, EC 1.5.7.3). Catalysed by N,N-dimethylglycine/sarcosine dehydrogenase: AB3G37_17175.
Sarcosine <=> Glycine. Sarcosine + 2 Oxidized ferredoxin + H2O <=> Glycine + Formaldehyde + 2 Reduced ferredoxin + 2 H+ (R13029, EC 1.5.7.3). Catalysed by N,N-dimethylglycine/sarcosine dehydrogenase: AB3G37_17175.
8-Amino-7-(carboxyamino)nonanoate <=> Dethiobiotin. 8-Amino-7-(carboxyamino)nonanoate + ATP <=> Dethiobiotin + ADP + Orthophosphate (R12934, EC 6.3.3.3). Catalysed by dethiobiotin synthetase: bioD.
Decaprenol phosphate + UDP-N-acetyl-D-glucosamine <=> GlcNAc-pyrophosphoryldecaprenol. UDP-N-acetyl-D-glucosamine + Decaprenol phosphate <=> UMP + GlcNAc-pyrophosphoryldecaprenol (R12075, EC 2.7.8.35). Catalysed by UDP-GlcNAc:undecaprenyl-phosphate/decaprenyl-phosphate GlcNAc-1-phosphate transferase: wecA (AB3G37_23335).
GDP-mannose <=> GDP-4-dehydro-6-deoxy-D-mannose. GDP-mannose <=> GDP-4-dehydro-6-deoxy-D-mannose + H2O (R00888, EC 4.2.1.47). Catalysed by GDPmannose 4,6-dehydratase: gmd (AB3G37_10290).
GDP <=> GTP. ATP + GDP <=> ADP + GTP (R00330, EC 2.7.4.6). Catalysed by nucleoside-diphosphate kinase: ndk.
1D-myo-Inositol 3-phosphate <=> myo-Inositol. 1D-myo-Inositol 3-phosphate + H2O <=> myo-Inositol + Orthophosphate (R01187, EC 3.1.3.25). Catalysed by myo-inositol-1(or 4)-monophosphatase: AB3G37_22380.
4-(L-gamma-Glutamylamino)butanoate <=> 4-Aminobutanoate. 4-(L-gamma-Glutamylamino)butanoate + H2O <=> 4-Aminobutanoate + L-Glutamate (R07419, EC 3.5.1.94). Catalysed by gamma-glutamyl-gamma-aminobutyrate hydrolase: puuD (AB3G37_07625).
D-arabino-Hex-3-ulose 6-phosphate <=> D-Fructose 6-phosphate (R05339, EC 5.3.1.27). Catalysed by 6-phospho-3-hexuloisomerase: hxlB (AB3G37_14145).
(S)-5-Oxo-2,5-dihydrofuran-2-acetate <=> 2-Oxo-2,3-dihydrofuran-5-acetate (R06990, EC 5.3.3.4). Catalysed by muconolactone D-isomerase: catC (AB3G37_00580).
sn-Glycerol 3-phosphate <=> 1-Acyl-sn-glycerol 3-phosphate. sn-Glycerol 3-phosphate + Acyl-CoA <=> 1-Acyl-sn-glycerol 3-phosphate + CoA (R00851, EC 2.3.1.15). Catalysed by glycerol-3-phosphate O-acyltransferase: plsB (AB3G37_22605).
(S)-1-Pyrroline-5-carboxylate <=> L-Proline. L-Proline + NAD+ <=> (S)-1-Pyrroline-5-carboxylate + NADH + H+ (R01248, EC 1.5.1.2). Catalysed by pyrroline-5-carboxylate reductase: proC.
1,6-Anhydro-N-acetyl-beta-muramate <=> N-Acetylmuramic acid 6-phosphate. ATP + 1,6-Anhydro-N-acetyl-beta-muramate + H2O <=> ADP + N-Acetylmuramic acid 6-phosphate (R12755, EC 2.7.1.170). Catalysed by anhydro-N-acetylmuramic acid kinase: anmK (AB3G37_15700).
3-Phosphonooxypyruvate <=> O-Phospho-L-serine. O-Phospho-L-serine + 2-Oxoglutarate <=> 3-Phosphonooxypyruvate + L-Glutamate (R04173, EC 2.6.1.52). Catalysed by phosphoserine aminotransferase: serC.
4-Aminobutanoate <=> Succinate semialdehyde. 4-Aminobutanoate + 2-Oxoglutarate <=> Succinate semialdehyde + L-Glutamate (R01648, EC 2.6.1.19). Catalysed by 4-aminobutyrate aminotransferase / (S)-3-amino-2-methylpropionate transaminase / 5-aminovalerate transaminase: gabT.
4,5-Dihydroxyphthalate <=> 3,4-Dihydroxybenzoate. 4,5-Dihydroxyphthalate <=> 3,4-Dihydroxybenzoate + CO2 (R01635, EC 4.1.1.55). Catalysed by 4,5-dihydroxyphthalate decarboxylase: AB3G37_19000.
L-Arogenate <=> L-Phenylalanine. L-Arogenate <=> L-Phenylalanine + H2O + CO2 (R00691, EC 4.2.1.51). Catalysed by chorismate mutase / prephenate dehydratase: pheA.
L-Ornithine <=> Putrescine. L-Ornithine <=> Putrescine + CO2 (R00670, EC 4.1.1.17). Catalysed by ornithine decarboxylase: speF (AB3G37_03615).
UDP-N-acetyl-alpha-D-glucosamine <=> UDP-N-acetyl-D-mannosamine (R00420, EC 5.1.3.14). Catalysed by UDP-N-acetylglucosamine 2-epimerase (non-hydrolysing): wecB (AB3G37_23325).
Ubiquinone + NADH + H+ => Ubiquinol + NAD+. Ubiquinone + NADH + H+ + 4 H+ <=> Ubiquinol + NAD+ + 4 H+ (R11945, EC 7.1.1.2). Catalysed by NADH-quinone oxidoreductase subunit E: nuoE (AB3G37_06985); NADH-quinone oxidoreductase subunit F: nuoF (AB3G37_06990); NADH-quinone oxidoreductase subunit H: nuoH (AB3G37_07000); NADH-quinone oxidoreductase subunit I: nuoI (AB3G37_07005); NADH-quinone oxidoreductase subunit J: nuoJ (AB3G37_07010); NADH-quinone oxidoreductase subunit K: nuoK (AB3G37_07015); NADH-quinone oxidoreductase subunit L: nuoL (AB3G37_07020); NADH-quinone oxidoreductase subunit M: nuoM (AB3G37_07025); NADH-quinone oxidoreductase subunit N: nuoN (AB3G37_07030).
D-Ribose 5-phosphate <=> 5-Phospho-alpha-D-ribose 1-diphosphate. ATP + D-Ribose 5-phosphate <=> AMP + 5-Phospho-alpha-D-ribose 1-diphosphate (R01049, EC 2.7.6.1). Catalysed by ribose-phosphate pyrophosphokinase: AB3G37_14045.
2-Oxoadipate <=> Glutaryl-CoA. 2-Oxoadipate + CoA + NAD+ <=> Glutaryl-CoA + CO2 + NADH + H+ (R01933, EC 1.2.1.-). Catalysed by dihydrolipoyl dehydrogenase: lpdA; 2-oxoglutarate dehydrogenase E2 component (dihydrolipoamide succinyltransferase): odhB.
Malonyl-[acyl-carrier protein] + Hexadecanoyl-[acp] <=> 3-Oxostearoyl-[acp]. Hexadecanoyl-[acp] + Malonyl-[acyl-carrier protein] <=> 3-Oxostearoyl-[acp] + Acyl-carrier protein + CO2 (R07762, EC 2.3.1.179, 2.3.1.41). Catalysed by 3-oxoacyl-[acyl-carrier-protein] synthase I: fabB; 3-oxoacyl-[acyl-carrier-protein] synthase II: AB3G37_04910, fabF.
CoA <=> Acyl-carrier protein. CoA + Apo-[acyl-carrier protein] <=> Adenosine 3',5'-bisphosphate + Acyl-carrier protein (R01625, EC 2.7.8.7). Catalysed by holo-[acyl-carrier protein] synthase: acpS (AB3G37_20010).
Pantetheine 4'-phosphate <=> Dephospho-CoA. Dephospho-CoA + H2O <=> Pantetheine 4'-phosphate + AMP (R03036, EC 3.6.1.9). Catalysed by nucleoside triphosphate diphosphatase: mazG (AB3G37_20725).
(S)-3-Hydroxybutanoyl-CoA <=> (R)-3-Hydroxybutanoyl-CoA (R03276, EC 5.1.2.3). Catalysed by 3-hydroxyacyl-CoA dehydrogenase / enoyl-CoA hydratase / 3-hydroxybutyryl-CoA epimerase: fadJ; 3-hydroxyacyl-CoA dehydrogenase / enoyl-CoA hydratase / 3-hydroxybutyryl-CoA epimerase / enoyl-CoA isomerase: fadB.
3-Oxopropanoate <=> beta-Alanine. beta-Alanine + 2-Oxoglutarate <=> 3-Oxopropanoate + L-Glutamate (R00908, EC 2.6.1.19). Catalysed by 4-aminobutyrate aminotransferase / (S)-3-amino-2-methylpropionate transaminase / 5-aminovalerate transaminase: gabT.
Propanoyl-CoA <=> Propanoyl phosphate. Propanoyl-CoA + Orthophosphate <=> Propanoyl phosphate + CoA (R00921, EC 2.3.1.8). Catalysed by phosphate acetyltransferase: pta.
Propanoyl-CoA <=> 2-Methylacetoacetyl-CoA. Propanoyl-CoA + Acetyl-CoA <=> CoA + 2-Methylacetoacetyl-CoA (R00927, EC 2.3.1.16). Catalysed by acetyl-CoA acyltransferase: fadI, fadA.
2,5-Dichloro-4-oxohex-2-enedioate <=> 2,5-Dichloro-carboxymethylenebut-2-en-4-olide. 2,5-Dichloro-carboxymethylenebut-2-en-4-olide + H2O <=> 2,5-Dichloro-4-oxohex-2-enedioate (R06835, EC 3.1.1.45). Catalysed by carboxymethylenebutenolidase: yghX (AB3G37_07935).
Fumarate <=> L-Aspartate. L-Aspartate <=> Fumarate + Ammonia (R00490, EC 4.3.1.1). Catalysed by aspartate ammonia-lyase: aspA (AB3G37_02470).
L-Glutamate <=> L-Glutamine. L-Glutamine + H2O <=> L-Glutamate + Ammonia (R00256, EC 3.5.1.2, 6.3.5.5). Catalysed by glutaminase: glsB (AB3G37_03650); carbamoyl-phosphate synthase large subunit: carB; carbamoyl-phosphate synthase small subunit: carA.
L-Glutamate <=> D-Glutamate (R00260, EC 5.1.1.3). Catalysed by glutamate racemase: murI (AB3G37_23490).
2-Oxoglutarate <=> L-Glutamate. 2 L-Glutamate + NADP+ <=> L-Glutamine + 2-Oxoglutarate + NADPH + H+ (R00114, EC 1.4.1.13). Catalysed by glutamate synthase (NADPH) large chain: gltB.
L-Glutamate <=> (S)-1-Pyrroline-5-carboxylate. (S)-1-Pyrroline-5-carboxylate + NAD+ + 2 H2O <=> L-Glutamate + NADH + H+ (R00707, EC 1.2.1.88). Catalysed by RHH-type transcriptional regulator, proline utilization regulon repressor / proline dehydrogenase / delta 1-pyrroline-5-carboxylate dehydrogenase: putA.
2-Hydroxy-3-oxopropanoate <=> 2-Dehydro-3-deoxy-D-glucarate. 2-Hydroxy-3-oxopropanoate + Pyruvate <=> 2-Dehydro-3-deoxy-D-glucarate (R03277, EC 4.1.2.20). Catalysed by 2-dehydro-3-deoxyglucarate aldolase: garL (AB3G37_20755).
Glyoxylate <=> Glycolate. Glycolate + NADP+ <=> Glyoxylate + NADPH + H+ (R00465, EC 1.1.1.79). Catalysed by glyoxylate/hydroxypyruvate/2-ketogluconate reductase: ghrB.
L-erythro-4-Hydroxyglutamate <=> L-1-Pyrroline-3-hydroxy-5-carboxylate. L-1-Pyrroline-3-hydroxy-5-carboxylate + NAD+ + 2 H2O <=> L-erythro-4-Hydroxyglutamate + NADH + H+ (R04444, EC 1.2.1.88). Catalysed by RHH-type transcriptional regulator, proline utilization regulon repressor / proline dehydrogenase / delta 1-pyrroline-5-carboxylate dehydrogenase: putA.
L-erythro-4-Hydroxyglutamate <=> L-1-Pyrroline-3-hydroxy-5-carboxylate. L-1-Pyrroline-3-hydroxy-5-carboxylate + NADP+ + 2 H2O <=> L-erythro-4-Hydroxyglutamate + NADPH + H+ (R04445, EC 1.2.1.88). Catalysed by RHH-type transcriptional regulator, proline utilization regulon repressor / proline dehydrogenase / delta 1-pyrroline-5-carboxylate dehydrogenase: putA.
L-erythro-4-Hydroxyglutamate <=> L-4-Hydroxyglutamate semialdehyde. L-erythro-4-Hydroxyglutamate + NADH + H+ <=> L-4-Hydroxyglutamate semialdehyde + NAD+ + H2O (R05051, EC 1.2.1.88). Catalysed by RHH-type transcriptional regulator, proline utilization regulon repressor / proline dehydrogenase / delta 1-pyrroline-5-carboxylate dehydrogenase: putA.
Glycolaldehyde <=> Glycolate. Glycolaldehyde + NAD+ + H2O <=> Glycolate + NADH + H+ (R01333, EC 1.2.1.21). Catalysed by lactaldehyde dehydrogenase / glycolaldehyde dehydrogenase: aldA (AB3G37_01210).
Pyridoxine <=> Pyridoxine phosphate. ATP + Pyridoxine <=> ADP + Pyridoxine phosphate (R01909, EC 2.7.1.35). Catalysed by pyridoxine kinase: pdxY (AB3G37_15680).
Glycine <=> L-Threonine. L-Threonine <=> Glycine + Acetaldehyde (R00751, EC 4.1.2.48). Catalysed by threonine aldolase: ltaE (AB3G37_17620).
L-Threonine <=> L-2-Amino-3-oxobutanoic acid. L-Threonine + NAD+ <=> L-2-Amino-3-oxobutanoic acid + NADH + H+ (R01465, EC 1.1.1.103). Catalysed by threonine 3-dehydrogenase: tdh (AB3G37_23715).
alpha-Aminopropiononitrile <=> Alanine. alpha-Aminopropiononitrile + 2 H2O <=> Alanine + Ammonia (R03542, EC 3.5.5.1). Catalysed by nitrilase: AB3G37_09725.
gamma-Amino-gamma-cyanobutanoate <=> Glutamate. gamma-Amino-gamma-cyanobutanoate + 2 H2O <=> Glutamate + Ammonia (R01887, EC 3.5.5.1). Catalysed by nitrilase: AB3G37_09725.
Acetate <=> Acetyl adenylate. ATP + Acetate <=> Diphosphate + Acetyl adenylate (R00316, EC 6.2.1.1). Catalysed by acetyl-CoA synthetase: acs.
Acetyl adenylate <=> Acetyl-CoA. Acetyl adenylate + CoA <=> AMP + Acetyl-CoA (R00236, EC 6.2.1.1). Catalysed by acetyl-CoA synthetase: acs.
Methylphosphonate <=> alpha-D-Ribose 1-methylphosphonate 5-triphosphate. ATP + Methylphosphonate <=> alpha-D-Ribose 1-methylphosphonate 5-triphosphate + Adenine (R10185, EC 2.7.8.37). Catalysed by alpha-D-ribose 1-methylphosphonate 5-triphosphate synthase subunit PhnL: phnL (AB3G37_02975); alpha-D-ribose 1-methylphosphonate 5-triphosphate synthase subunit PhnH: phnH (AB3G37_02995); alpha-D-ribose 1-methylphosphonate 5-triphosphate synthase subunit PhnG: phnG (AB3G37_03000).
alpha-D-Ribose 1-methylphosphonate 5-triphosphate <=> alpha-D-Ribose 1-methylphosphonate 5-phosphate. alpha-D-Ribose 1-methylphosphonate 5-triphosphate + H2O <=> alpha-D-Ribose 1-methylphosphonate 5-phosphate + Diphosphate (R10186, EC 3.6.1.63). Catalysed by alpha-D-ribose 1-methylphosphonate 5-triphosphate diphosphatase: phnM (AB3G37_02970).
D-Ribose 1,5-bisphosphate <=> 5-Phospho-alpha-D-ribose 1-diphosphate. D-Ribose 1,5-bisphosphate + ATP <=> 5-Phospho-alpha-D-ribose 1-diphosphate + ADP (R06836, EC 2.7.4.23). Catalysed by ribose 1,5-bisphosphokinase: phnN (AB3G37_02965).
Methylglyoxal <=> Pyruvate. Methylglyoxal + NAD+ + H2O <=> Pyruvate + NADH + H+ (R00203, EC 1.2.1.22). Catalysed by lactaldehyde dehydrogenase / glycolaldehyde dehydrogenase: aldA.
Acetyl phosphate <=> Acetate. Acetyl phosphate + H2O <=> Acetate + Orthophosphate (R00317, EC 3.6.1.7). Catalysed by acylphosphatase: yccX (AB3G37_17230).
Pyruvate <=> Acetyl-CoA. Pyruvate + CoA + NAD+ <=> Acetyl-CoA + CO2 + NADH + H+ (R00209, EC 1.2.1.104). Catalysed by pyruvate dehydrogenase E1 component: aceE (AB3G37_21010); dihydrolipoyl dehydrogenase: lpdA; pyruvate dehydrogenase E2 component (dihydrolipoyllysine-residue acetyltransferase): aceF (AB3G37_21005).
Pyruvate <=> Acetyl-CoA. Acetyl-CoA + Formate <=> CoA + Pyruvate (R00212, EC 2.3.1.54). Catalysed by formate C-acetyltransferase: pflB (AB3G37_17520).
Pyruvate <=> (R)-Lactate. (R)-Lactate + NAD+ <=> Pyruvate + NADH + H+ (R00704, EC 1.1.1.28). Catalysed by D-lactate dehydrogenase (quinone): dld (AB3G37_12010), dld (AB3G37_18160).
Pyruvate <=> L-Cysteine. L-Cysteine + H2O <=> Hydrogen sulfide + Pyruvate + Ammonia (R00782, EC 4.4.1.13). Catalysed by cysteine-S-conjugate beta-lyase: metC; cysteine-S-conjugate beta-lyase: AB3G37_11810.
